bg11-EX_photon_e:95.61-rnase_mutant_39Context_Model (extrevaro/e-merlin): Nucleotide Salvage Pathway
Organism: an organism or community that the file does not name
26 reactions and 21 genes.
The model file names no subsystems; reactions are grouped by the subsystem or pathway that their identifiers have in BiGG, VMH, KEGG or MetaCyc, so a group may be only a fragment of its pathway.

reaction | equation | compartment | EC | gene rule | PMID
Adenylate cyclase | ATP C10H12N5O13P3 → Diphosphate + CAMP C10H11N5O6P | cytosol | 4.6.1.1 | SGL_RS03900 or SGL_RS08340 or SGL_RS08610 | -
Deoxyadenylate kinase | ATP C10H12N5O13P3 + DAMP C10H12N5O6P ⇌ ADP C10H12N5O10P2 + DADP C10H12N5O9P2 | cytosol | 2.7.4.11, 2.7.4.13, 2.7.4.3 | SGL_RS02195 or SGL_RS05755 | -
Nucleoside-diphosphate kinase (ATP:dADP) | ATP C10H12N5O13P3 + DADP C10H12N5O9P2 ⇌ ADP C10H12N5O10P2 + DATP C10H12N5O12P3 | cytosol | 2.7.4.6 | SGL_RS12365 | -
Adenylate kinase | ATP C10H12N5O13P3 + AMP C10H12N5O7P ⇌ 2 ADP C10H12N5O10P2 | cytosol | 2.7.4.3 | SGL_RS02195 or SGL_RS05755 | -
Cytosine deaminase | H2O + H+ + Cytosine → Ammonium + Uracil | cytosol | 3.5.4.1 | SGL_RS06770 | -
Cytidylate kinase (CMP) | ATP C10H12N5O13P3 + CMP C9H12N3O8P ⇌ ADP C10H12N5O10P2 + CDP C9H12N3O11P2 | cytosol | 2.7.4.14, 2.7.4.25 | SGL_RS10105 | -
Pyruvate kinase(4) | H+ + CDP C9H12N3O11P2 + Phosphoenolpyruvate → Pyruvate + CTP C9H12N3O14P3 | cytosol | 2.7.1.40 | SGL_RS07035 or SGL_RS15640 | -
Ribonucleoside-diphosphate reductase (CDP) | CDP C9H12N3O11P2 + Reduced thioredoxin → H2O + DCDP C9H12N3O10P2 + Oxidized thioredoxin | cytosol | 1.17.4.1 | SGL_RS10995 and SGL_RS18250 | -
Nucleoside-diphosphate kinase (ATP:dCDP) | ATP C10H12N5O13P3 + DCDP C9H12N3O10P2 ⇌ ADP C10H12N5O10P2 + DCTP C9H12N3O13P3 | cytosol | 2.7.4.6 | SGL_RS12365 | -
Guanylate cyclase | GTP C10H12N5O14P3 → Diphosphate + 3',5'-Cyclic GMP | cytosol | 4.6.1.1, 4.6.1.2 | SGL_RS03900 or SGL_RS08340 or SGL_RS08610 | -
Guanylate kinase (GMP:ATP) | ATP C10H12N5O13P3 + GMP C10H12N5O8P ⇌ ADP C10H12N5O10P2 + GDP C10H12N5O11P2 | cytosol | 2.7.4.8 | SGL_RS02240 | -
Nicotinate-nucleotide adenylyltransferase | ATP C10H12N5O13P3 + H+ + Nicotinate D-ribonucleotide ⇌ Diphosphate + Deamino-NAD+ | cytosol | 2.7.7.1, 2.7.7.18 | SGL_RS05460 or SGL_RS16030 | -
Purine-nucleoside phosphorylase (Adenosine) | Phosphate + Adenosine ⇌ Adenine + Alpha-D-Ribose 1-phosphate | cytosol | 2.4.2.1 | - | -
Adenine phosphoribosyltransferase | Adenine + 5-Phospho-alpha-D-ribose 1-diphosphate → Diphosphate + AMP C10H12N5O7P | cytosol | 2.4.2.7, 2.4.2.8 | SGL_RS09235 | -
Uridylate kinase (dUMP) | ATP C10H12N5O13P3 + DUMP C9H11N2O8P ⇌ ADP C10H12N5O10P2 + DUDP C9H11N2O11P2 | cytosol | 2.7.4.13, 2.7.4.4, 2.7.4.9 | SGL_RS12945 | -
Thymidylate synthase | 5,10-Methylenetetrahydrofolate + DUMP C9H11N2O8P → 7,8-Dihydrofolate + DTMP C10H13N2O8P | cytosol | 2.1.1.45 | SGL_RS04435 | -
DTMP kinase | ATP C10H12N5O13P3 + DTMP C10H13N2O8P ⇌ ADP C10H12N5O10P2 + DTDP C10H13N2O11P2 | cytosol | 2.7.4.12, 2.7.4.13, 2.7.4.9 | SGL_RS12945 | -
Nucleoside-diphosphate kinase (ATP:dTDP) | ATP C10H12N5O13P3 + DTDP C10H13N2O11P2 ⇌ ADP C10H12N5O10P2 + DTTP C10H13N2O14P3 | cytosol | 2.7.4.6 | SGL_RS12365 | -
UMP kinase | ATP C10H12N5O13P3 + UMP C9H11N2O9P ⇌ ADP C10H12N5O10P2 + UDP C9H11N2O12P2 | cytosol | 2.7.4.14, 2.7.4.22, 2.7.4.4 | SGL_RS10105 or SGL_RS12175 | -
Pyruvate kinase(2) | H+ + Phosphoenolpyruvate + UDP C9H11N2O12P2 → Pyruvate + UTP C9H11N2O15P3 | cytosol | 2.7.1.40 | SGL_RS07035 or SGL_RS15640 | -
Ribonucleoside-diphosphate reductase (UDP) | UDP C9H11N2O12P2 + Reduced thioredoxin → H2O + DUDP C9H11N2O11P2 + Oxidized thioredoxin | cytosol | 1.17.4.1 | SGL_RS04290 | -
Pyruvate kinase(3) | H+ + GDP C10H12N5O11P2 + Phosphoenolpyruvate → GTP C10H12N5O14P3 + Pyruvate | cytosol | 2.7.1.40 | SGL_RS07035 or SGL_RS15640 | -
Ribonucleoside-diphosphate reductase (GDP) | GDP C10H12N5O11P2 + Reduced thioredoxin → H2O + DGDP C10H12N5O10P2 + Oxidized thioredoxin | cytosol | 1.17.4.1 | SGL_RS10995 and SGL_RS18250 | -
Nucleoside-diphosphate kinase (ATP:dGDP) | ATP C10H12N5O13P3 + DGDP C10H12N5O10P2 ⇌ ADP C10H12N5O10P2 + DGTP C10H12N5O13P3 | cytosol | 2.7.4.6 | SGL_RS12365 | -
Nucleoside triphosphate tripolyhydrolase | H2O + DGTP C10H12N5O13P3 → Inorganic triphosphate + Deoxyguanosine | cytosol | 3.1.5.1 | SGL_RS14375 | -
Ribonucleoside-diphosphate reductase (ADP) | ADP C10H12N5O10P2 + Reduced thioredoxin → H2O + DADP C10H12N5O9P2 + Oxidized thioredoxin | cytosol | 1.17.4.1 | SGL_RS10995 and SGL_RS18250 | -

Genes: SGL_RS03900, SGL_RS08340, SGL_RS08610, SGL_RS12945, SGL_RS02195, SGL_RS05755, SGL_RS09235, SGL_RS06770, SGL_RS10105, SGL_RS02240, SGL_RS05460, SGL_RS16030, SGL_RS12365, SGL_RS14375, SGL_RS04435, SGL_RS12175, SGL_RS07035, SGL_RS15640, SGL_RS10995, SGL_RS18250, SGL_RS04290